Lactobacillus brevis strain BM-LB13908 (Tjmoutinho/Lactobacillus): Fatty acid elongation
Organism: Levilactobacillus brevis
13 reactions and 2 genes.
The model file names no subsystems; reactions are grouped by the subsystem or pathway that their identifiers have in BiGG, VMH, KEGG or MetaCyc, so a group may be only a fragment of its pathway.

1. (S)-3-Hydroxyhexadecanoyl-CoA:NAD+ oxidoreductase, EC 1.1.1.211, 1.1.1.35
   NAD + (S)-3-Hydroxyhexadecanoyl-CoA <-> NADH + H+ + 3-Oxopalmitoyl-CoA  (cytosol)
   Genes: 1580__SBML_DOTASBML_DOT__peg_._2588 or 1580__SBML_DOTASBML_DOT__peg_._2588

2. myristoyl-CoA:acetylCoA C-myristoyltransferase, EC 2.3.1.155, 2.3.1.16
   Acetyl-CoA + Myristoyl-CoA <-> CoA + 3-Oxopalmitoyl-CoA  (cytosol)
   Genes: 1580__SBML_DOTASBML_DOT__peg_._1052

3. Hexanoyl-CoA:acetyl-CoA C-acyltransferase, EC 2.3.1.16
   Acetyl-CoA + Hexanoyl-CoA <-> CoA + 3-Oxooctanoyl-CoA  (cytosol)
   Genes: 1580__SBML_DOTASBML_DOT__peg_._1052

4. (S)-Hydroxyoctanoyl-CoA:NAD+ oxidoreductase, EC 1.1.1.211, 1.1.1.35
   NAD + (S)-Hydroxyoctanoyl-CoA <-> NADH + H+ + 3-Oxooctanoyl-CoA  (cytosol)
   Genes: 1580__SBML_DOTASBML_DOT__peg_._2588 or 1580__SBML_DOTASBML_DOT__peg_._2588

5. (S)-3-Hydroxytetradecanoyl-CoA:NAD+ oxidoreductase, EC 1.1.1.211, 1.1.1.35
   NAD + (S)-3-Hydroxytetradecanoyl-CoA <-> NADH + H+ + 3-Oxotetradecanoyl-CoA  (cytosol)
   Genes: 1580__SBML_DOTASBML_DOT__peg_._2588 or 1580__SBML_DOTASBML_DOT__peg_._2588

6. Lauroyl-CoA:acetyl-CoA C-acyltransferase, EC 2.3.1.16
   Acetyl-CoA + Lauroyl-CoA <-> CoA + 3-Oxotetradecanoyl-CoA  (cytosol)
   Genes: 1580__SBML_DOTASBML_DOT__peg_._1052

7. (S)-Hydroxydecanoyl-CoA:NAD+ oxidoreductase, EC 1.1.1.211, 1.1.1.35
   NAD + (S)-Hydroxydecanoyl-CoA <-> NADH + H+ + 3-Oxodecanoyl-CoA  (cytosol)
   Genes: 1580__SBML_DOTASBML_DOT__peg_._2588 or 1580__SBML_DOTASBML_DOT__peg_._2588

8. Octanoyl-CoA:acetyl-CoA C-acyltransferase, EC 2.3.1.16
   Acetyl-CoA + Octanoyl-CoA <-> CoA + 3-Oxodecanoyl-CoA  (cytosol)
   Genes: 1580__SBML_DOTASBML_DOT__peg_._1052

9. Decanoyl-CoA:acetyl-CoA C-acyltransferase, EC 2.3.1.16
   Acetyl-CoA + Decanoyl-CoA <-> CoA + 3-Oxododecanoyl-CoA  (cytosol)
   Genes: 1580__SBML_DOTASBML_DOT__peg_._1052

10. (S)-3-Hydroxydodecanoyl-CoA:NAD+ oxidoreductase, EC 1.1.1.211, 1.1.1.35
   NAD + (S)-3-Hydroxydodecanoyl-CoA <-> NADH + H+ + 3-Oxododecanoyl-CoA  (cytosol)
   Genes: 1580__SBML_DOTASBML_DOT__peg_._2588 or 1580__SBML_DOTASBML_DOT__peg_._2588

11. (3S)-3-Hydroxyacyl-CoA:NAD+ oxidoreductase, EC 1.1.1.-, 1.1.1.211, 1.1.1.35
   NAD + (S)-3-Hydroxyacyl-CoA <-> NADH + H+ + 3-Oxoacyl-CoA  (cytosol)
   Genes: 1580__SBML_DOTASBML_DOT__peg_._2588

12. (S)-Hydroxyhexanoyl-CoA:NAD+ oxidoreductase, EC 1.1.1.211, 1.1.1.35
   NAD + (S)-Hydroxyhexanoyl-CoA <-> NADH + H+ + 3-Oxohexanoyl-CoA  (cytosol)
   Genes: 1580__SBML_DOTASBML_DOT__peg_._2588 or 1580__SBML_DOTASBML_DOT__peg_._2588

13. butanoyl-CoA:acetyl-CoA C-butanoyltransferase, EC 2.3.1.16, 2.3.1.9
   Acetyl-CoA + Butyryl-CoA <-> CoA + 3-Oxohexanoyl-CoA  (cytosol)
   Genes: 1580__SBML_DOTASBML_DOT__peg_._1052 or 1580__SBML_DOTASBML_DOT__peg_._1052